Energy Metabolism in an organism or community that the file does not name
Subsystem of ST32113_grampos_2022gapclosed (jeremymchacon/comets_protocols), a genome-scale metabolic model of an organism or community that the file does not name. It holds 12 reactions and 14 genes.
The model file names no subsystems; reactions are grouped by the subsystem or pathway that their identifiers have in BiGG, VMH, KEGG or MetaCyc, so a group may be only a fragment of its pathway.

- 2 Flavodoxin reduced + H+ + NADH + 2 NADP+ <-> 2 Flavodoxin semi oxidized + NAD+ + 2 NADPH in the cytosol. Flavodoxin : nadp reductase, encoded by ST2845492866.
- 3 H+ [cytosol] + NADH [cytosol] + Ubiquinone [cytosol] -> NAD+ [cytosol] + 2 H+ [extracellular space] + Ubiquinol [cytosol]. NADH dehydrogenase, encoded by ST2845491984.
- FADH2 + Ubiquinone -> FAD + Ubiquinol in the cytosol. Succinate dehydrogenase cytochrome b, encoded by ST2845490322.
- H+ [cytosol] + Menaquinol 8 [cytosol] + 2 Ferricytochrome c [cytosol] -> Menaquinone 8 [cytosol] + 3 H+ [periplasm] + 2 Ferrocytochrome C [cytosol]. Menaquinone cytochrome oxidoreductase (periplasmic) 3 proton translocated / 2e-, encoded by ST2845496436.
- FADH2 + Menaquinone 8 -> FAD + Menaquinol 8 in the cytosol. Menaquinone:FAD oxidoreductase, encoded by G_ST2845493219 and ST2845494255.
- 2 H+ [cytosol] + H2 [cytosol] + Menaquinone 8 [cytosol] -> Menaquinol 8 [cytosol] + 2 H+ [extracellular space]. Hydrogenase (menaquinone8: 2 protons), encoded by G_ST2845490573 or (G_ST2845490539 and ST2845490572) or (G_ST2845490572 and ST2845490573).
- H+ + NADH + 2 NADP+ + Ferredoxin (reduced form 4:2) -> NAD+ + 2 NADPH + Ferredoxin (oxidized form 4:2) in the cytosol. Ferredoxin : nadp reductase, encoded by ST2845492866.
- 2 H2 + NADP+ + Ferredoxin (oxidized form 4:2) <-> 3 H+ + NADPH + Ferredoxin (reduced form 4:2) in the cytosol. Ferredoxin NADPH linked hydrogenase, encoded by ST2845490964.
- 3 H+ + NADH + Ferredoxin (reduced form 4:2) -> 2 H2 + NAD+ + Ferredoxin (oxidized form 4:2) in the cytosol. Ferredoxin NADH linked hydrogenase, encoded by G_ST2845490964 or ST2845491984.
- FADH2 + 2 NAD+ + Ferredoxin (reduced form 4:2) <-> FAD + 2 NADH + Ferredoxin (oxidized form 4:2) in the cytosol. NAD:FAD oxidoreductase, encoded by ST2845494255.
- NADH + 2 Rubredoxin oxidized -> H+ + NAD+ + 2 Rubredoxin reduced in the cytosol. Rubredoxin oxidoreductase, encoded by ST2845490380.
- 4 H+ + O2 + 4 Rubredoxin reduced -> 2 H2O + 4 Rubredoxin oxidized in the cytosol. Rubredoxin oxygen reductase, no gene assigned.

Genes: ST2845496436, G_ST2845493219, ST2845494255, ST2845492866, G_ST2845490573, G_ST2845490539, ST2845490572, G_ST2845490572, ST2845490573, G_ST2845490964, ST2845491984, ST2845490964, ST2845490380, ST2845490322